One subsystem of AalgeraePRA109 (maureencarey/paradigm), a genome-scale metabolic model of an organism or community that the file does not name: 4 reactions.
The model file names no subsystems; reactions are grouped by the subsystem or pathway that their identifiers have in BiGG, VMH, KEGG or MetaCyc, so a group may be only a fragment of its pathway.

reaction | equation | compartment | EC | gene rule | PMID
ATP synthase (10 protons for three ATP) | 3 ADP [cytosol] + 10 H+ [extracellular space] + 3 Phosphate [cytosol] → 3 ATP [cytosol] + 3 H2O [cytosol] + 7 H+ [cytosol] | several | - | - | -
Ferredoxin NADPH linked hydrogenase | Ferredoxin (oxidized form 4:2) + 2 Hydrogen + Nicotinamide adenine dinucleotide phosphate → Ferredoxin (reduced form 4:2) + 3 H+ + Nicotinamide adenine dinucleotide phosphate - reduced | cytosol | - | - | -
NADH dehydrogenase | 3 H+ [cytosol] + Nicotinamide adenine dinucleotide - reduced [cytosol] + Ubiquinone [cytosol] → 2 H+ [extracellular space] + Nicotinamide adenine dinucleotide [cytosol] + Ubiquinol [cytosol] | several | - | - | -
Quinon:iron(III) oxidoreductase | 2 Iron (Fe3+) [extracellular space] + Ubiquinol [cytosol] → 2 Fe2+ [extracellular space] + 2 H+ [extracellular space] + Ubiquinone [cytosol] | several | - | - | -

Subsystem: Energy Metabolism